D-Alanine metabolism in Janthinobacterium sp. (strain Marseille)
Subsystem of Path2Models BMID000000140217, a genome-scale metabolic model of Janthinobacterium sp. (strain Marseille). It holds 3 reactions and 6 genes.
The model assigns no subsystems; reactions are grouped by the KEGG pathway of their KEGG reaction, so a group may be only a fragment of its pathway. Arrows are two-way because the pipeline did not curate directions.

1. D-alanine:D-alanine ligase (ADP-forming), EC 6.3.2.4
   H(+) + D-alanyl-D-alanine + ADP + phosphate ⇌ 2 D-alanine zwitterion + ATP  (intracellular)
   Genes: mma_3013 or MetaCyc_GJ8U_3058_MONOMER

2. D-Alanine:2-oxoglutarate aminotransferase, EC 2.6.1.21
   pyruvate + D-glutamate ⇌ D-alanine zwitterion + 2-oxoglutarate  (intracellular)
   Genes: mma_3249 or MetaCyc_GJ8U_3295_MONOMER

3. alanine racemase, EC 5.1.1.1
   D-alanine zwitterion ⇌ L-alanine zwitterion  (intracellular)
   Genes: mma_1525 or MetaCyc_GJ8U_1559_MONOMER

Genes: mma_3013, MetaCyc_GJ8U_3058_MONOMER, mma_3249, MetaCyc_GJ8U_3295_MONOMER, mma_1525, MetaCyc_GJ8U_1559_MONOMER